Purine catabolism in Ruminococcus sp 5 1 39BFAA
Subsystem of AGORA2 Ruminococcus sp 5 1 39BFAA, a genome-scale metabolic model of Ruminococcus sp 5 1 39BFAA, version 2.01. It holds 10 reactions and 10 genes.

1. 5aizc decarboxylase, EC 4.1.1.21
   5-amino-1-(5-phospho-D-ribosyl)imidazole-4-carboxylate + H+ -> 5-amino-1-(5-phospho-D-ribosyl)imidazole + CO2  (cytosol)
   Genes: 457412.4.peg.1662
   MetaNetX MNXR81638

2. 5-Nucleotidase (IMP), EC 3.1.3.5, 3.1.3.99
   H2O + IMP -> Inosine + phosphate  (cytosol)
   Genes: 457412.4.peg.2874
   Rhea 27721; KEGG R01126; MetaNetX MNXR102030

3. Purine-Nucleoside Phosphorylase (Inosine), EC 2.4.2.1, 2.4.2.15
   Inosine + phosphate <-> Hypoxanthine + alpha-D-Ribose 1-phosphate  (cytosol)
   Genes: 457412.4.peg.2140
   Rhea 27649; KEGG R01863; MetaNetX MNXR103347

4. Purine-Nucleoside Phosphorylase (Deoxyinosine), EC 2.4.2.1, 2.4.2.4
   Deoxyinosine + phosphate <-> 2-Deoxy-D-ribose 1-phosphate + Hypoxanthine  (cytosol)
   Genes: 457412.4.peg.2140
   Rhea 27753; KEGG R02748; MetaNetX MNXR103348

5. Purine-Nucleoside Phosphorylase (Deoxyadenosine), EC 2.4.2.1
   2-deoxyadenosine + phosphate <-> 2-Deoxy-D-ribose 1-phosphate + Adenine  (cytosol)
   Genes: 457412.4.peg.2140
   Rhea 27745; KEGG R02557; MetaNetX MNXR103344

6. Purine-Nucleoside Phosphorylase (Deoxyguanosine), EC 2.4.2.1, 2.4.2.4
   Deoxyguanosine + phosphate <-> 2-Deoxy-D-ribose 1-phosphate + Guanine  (cytosol)
   Genes: 457412.4.peg.2140
   Rhea 27741; KEGG R01969; MetaNetX MNXR103346

7. Guanine Deaminase, EC 3.5.4.3
   Guanine + H2O + H+ -> Ammonium + Xanthine  (cytosol)
   Genes: 457412.4.peg.2136
   Rhea 14668; KEGG R01676; MetaNetX MNXR100464

8. xanthine phosphoribosyltransferase, EC 2.4.2.22, 2.4.2.8
   5-Phospho-alpha-D-ribose 1-diphosphate + Xanthine -> Diphosphate + Xanthosine 5-phosphate  (cytosol)
   Genes: 457412.4.2836.peg
   KEGG R02142; MetaNetX MNXR105243

9. Xanthine:NAD+ Oxidoreductase, EC 1.17.1.4
   H2O + NAD+ + Xanthine -> H+ + NADH + Urate  (cytosol)
   Genes: 457412.4.peg.3305 and 457412.4.peg.72 and 457412.4.peg.73 and 457412.4.peg.74 and 457412.4.peg.76
   MetaNetX MNXR5348

10. Purine-Nucleoside Phosphorylase (Guanosine), EC 2.4.2.1, 2.4.2.15
   Guanosine + phosphate <-> Guanine + alpha-D-Ribose 1-phosphate  (cytosol)
   Genes: 457412.4.peg.2140
   Rhea 13236; KEGG R02147; MetaNetX MNXR103345